Genome-scale model of Yarrowia lipolytica W29 (yhong075-sketch/iyali26_gem): N-Glycan biosynthesis
Organism: Yarrowia lipolytica
11 reactions and 20 genes.

1. alpha 1,2-mannosyltransferase, EC 2.4.1.132, 2.4.1.131, 2.4.1.257
   beta-D-mannosyldiacetylchitobiosyldiphosphodolichol + GDP-alpha-D-mannose → alpha-D-mannosyl-beta-D-mannosyldiacetylchitobiosyldiphosphodolichol + GDP + H+_p+1  (Golgi apparatus)
   Genes: COBRAProtein159 [YALI1E37764g] or COBRAProtein157 [YALI1D11015g] or COBRAProtein155 [YALI1A06229g] or YALI1_B02637g [YALI1B02637g] or YALI1_E02413g [YALI1E02413g] or YALI1_F33246g [YALI1F33246g]

2. beta-1,4 mannosyltransferase, EC 2.4.1.142
   GDP-alpha-D-mannose + N,N'-diacetylchitobiosyldiphosphodolichol → GDP + beta-D-mannosyldiacetylchitobiosyldiphosphodolichol  (cytoplasm)
   Genes: COBRAProtein209 [YALI1E40471g]

3. dolichol kinase, EC 2.7.1.108
   CTP + dolichol → H+_p+1 + CDP + dolichyl phosphate  (cytoplasm)
   Genes: YALI1_E22718g [YALI1E22718g]

4. dolichyl-phosphate D-mannosyltransferase, EC 2.4.1.83, 2.4.1.-, 2.4.1.32
   GDP-alpha-D-mannose [cytoplasm] + dolichyl phosphate [cytoplasm] → GDP [cytoplasm] + dolichyl D-mannosyl phosphate [endoplasmic reticulum]
   Genes: YALI1_D08050g [YALI1D08050g] and YALI1_B07538g [YALI1B07538g] and COBRAProtein288 [YALI1A19526g]

5. dolichyl-phosphate-mannose--protein mannosyltransferase, EC 2.4.1.109
   dolichyl D-mannosyl phosphate → H+_p+1 + dolichyl phosphate + mannan  (endoplasmic reticulum)
   Genes: YALI1_C32184g [YALI1C32184g] or COBRAProtein292 [YALI1E07121g] or YALI1_E18121g [YALI1E18121g] or YALI1_D13201g [YALI1D13201g]

6. GDPmannose:dolichyl-phosphate O-beta-D-mannosyltransferase, EC 2.4.1.83
   dolichyl phosphate + GDP-mannose → dolichyl D-mannosyl phosphate + GDP  (endoplasmic reticulum)
   Genes: YALI1_D08050g [YALI1D08050g] and YALI1_B07538g [YALI1B07538g] and COBRAProtein288 [YALI1A19526g]

7. UDP-N-Acetyl-D-glucosamine:dolichyl-phosphate N-Acetyl-D-glucosamine phosphotransferase, EC 2.7.8.15
   dolichyl phosphate + UDP-N-acetyl-D-glucosamine ⇌ UMP + N-acetyl-D-glucosaminyldiphosphodolichol  (endoplasmic reticulum)
   Genes: YALI1_B21618g [YALI1B21618g]

8. UDP-N-Acetyl-D-glucosamine:N-acetyl-D-glucosaminyl diphosphodolichol N-acetyl-D-glucosaminyltransferase, EC 2.4.1.141
   UDP-N-acetyl-D-glucosamine + N-acetyl-D-glucosaminyldiphosphodolichol → UDP + N,N-diacetylrhitobiosyldiphosphodolichol  (endoplasmic reticulum)
   Genes: COBRAProtein1015 [YALI1B15180g] or YALI1_E39395g [YALI1E39395g]

9. UDPglucose:dolichyl-phosphate beta-D-glucosyltransferase, EC 2.4.1.117
   dolichyl phosphate + UDP-glucose ⇌ UDP + Dolichyl beta-D-glucosyl phosphate  (endoplasmic reticulum)
   Genes: YALI1_D07696g [YALI1D07696g]

10. Dolichyl-diphosphate phosphohydrolase, EC 3.6.1.43
   H2O + Dolichyl diphosphate → 3 H+_p+1 + phosphate + dolichyl phosphate  (cytoplasm)
   Genes: YALI1_D26639g [YALI1D26639g]

11. Dolichyl-diphosphate phosphohydrolase, EC 3.6.1.43
   H2O + Dolichyl diphosphate → 3 H+_p+1 + dolichyl phosphate + phosphate  (endoplasmic reticulum)
   Genes: YALI1_D26639g [YALI1D26639g]

Genes: COBRAProtein159, COBRAProtein157, COBRAProtein155, YALI1_B02637g, YALI1_E02413g, YALI1_F33246g, COBRAProtein209, YALI1_E22718g, YALI1_D08050g, YALI1_B07538g, COBRAProtein288, YALI1_C32184g, COBRAProtein292, YALI1_E18121g, YALI1_D13201g, COBRAProtein1015, YALI1_E39395g, YALI1_B21618g, YALI1_D07696g, YALI1_D26639g